Pathway: Carotenoid biosynthesis - Methylomonas sp. EFPC1
KEGG pathway meep00906
Organism: Methylomonas sp. EFPC1 (Prokaryotes > Bacteria > other Gammaproteobacteria > Methylomonas)
The steps and any description are KEGG's general ones. This genome's genes are matched to them by orthology.
Only part of this genome's gene assignments is listed here.
Class: Metabolism > Metabolism of terpenoids and polyketides

## Reactions
- 4,4'-Diapophytoene => 4,4'-Diaponeurosporene. 4,4'-Diapophytoene + 3 FAD <=> 4,4'-Diaponeurosporene + 3 FADH2 (R07653, EC 1.3.8.2). Catalysed by 4,4'-diapophytoene desaturase: crtI (JWZ98_15765).
- 4,4'-Diaponeurosporen-4-al => 4,4'-Diaponeurosporenic acid. 4,4'-Diaponeurosporen-4-al + Reduced acceptor + Oxygen <=> 4,4'-Diaponeurosporenic acid + Acceptor + H2O (R09728, EC 1.2.99.-). Catalysed by diapolycopene oxygenase: crtI (JWZ98_15755).
- 4,4'-Diaponeurosporene => 4,4'-Diaponeurosporenic acid. 4,4'-Diaponeurosporene + 3 Reduced acceptor + 3 Oxygen <=> 4,4'-Diaponeurosporenic acid + 3 Acceptor + 4 H2O (R07654). Catalysed by diapolycopene oxygenase: crtI.
- 4,4'-Diaponeurosporene => 4,4'-Diapolycopene. 4,4'-Diaponeurosporene + FAD <=> 4,4'-Diapolycopene + FADH2 (R09746, EC 1.3.8.2). Catalysed by 4,4'-diapophytoene desaturase: crtI.
- 4,4'-Diapolycopene => 4,4'-Diapolycopenedial. 4,4'-Diapolycopene + 4 Reduced acceptor + 4 Oxygen <=> 4,4'-Diapolycopenedial + 4 Acceptor + 6 H2O (R09671, EC 1.14.99.44). Catalysed by diapolycopene oxygenase: crtI.
- 4,4'-Diapolycopenedial => 4,4'-Diapolycopene-4,4'-dioate. 4,4'-Diapolycopenedial + 2 H2O + 2 Acceptor <=> 4,4'-Diapolycopene-4,4'-dioate + 2 Reduced acceptor (R11914, EC 1.2.99.10). Catalysed by 4,4'-diapolycopenoate synthase: JWZ98_15760.
